Galactose metabolism in Escherichia coli O157 H7 str EC4191
Subsystem of AGORA2 Escherichia coli O157 H7 str EC4191, a genome-scale metabolic model of Escherichia coli O157 H7 str EC4191, version 2.01. It holds 8 reactions and 9 genes.

1. Galactitol-1-phosphate dehydrogenase (GLTPD), EC 1.1.1.251
   Galactitol 1-phosphate + NAD+ ⇌ H+ + NADH + D-Tagatose 6-phosphate  (cytosol)
   Genes: EC4191_RS0100495

2. b-galactosidase (LACZ), EC 3.2.1.23
   H2O + Lactose → D-Galactose + D-glucose  (cytosol)
   Genes: EC4191_RS0107860

3. Galactokinase (GALK), EC 2.7.1.6
   ATP + D-Galactose → ADP + D-galactopyranose 1-phosphate + H+  (cytosol)
   Genes: EC4191_RS0115165

4. Galactose-1-Phosphate Uridylyltransferase (GALT), EC 2.7.7.10, 2.7.7.64
   D-galactopyranose 1-phosphate + H+ + UTP ⇌ Diphosphate + UDP-D-galactose(2-)  (cytosol)
   Genes: EC4191_RS0115160

5. UDPglucose 4-Epimerase (UDPG4E), EC 5.1.3.2
   UDPglucose ⇌ UDP-D-galactose(2-)  (cytosol)
   Genes: EC4191_RS0117540 or EC4191_RS0115155

6. UDPglucose-Hexose-1-Phosphate Uridylyltransferase (UGLT), EC 2.7.7.12
   D-galactopyranose 1-phosphate + UDPglucose ⇌ D-Glucose 1-phosphate + UDP-D-galactose(2-)  (cytosol)

7. UTP-Glucose-1-Phosphate Uridylyltransferase (GALU), EC 2.7.7.9
   D-Glucose 1-phosphate + H+ + UTP ⇌ Diphosphate + UDPglucose  (cytosol)
   Genes: EC4191_RS0114910 or EC4191_RS0117535

8. Tagatose-bisphosphate aldolase (TGBPA), EC 4.1.2.40
   D-Tagatose 1,6-biphosphate ⇌ Dihydroxyacetone phosphate + Glyceraldehyde 3-phosphate  (cytosol)
   Genes: EC4191_RS0104635

Genes: EC4191_RS0115165, EC4191_RS0115160, EC4191_RS0114910, EC4191_RS0117535, EC4191_RS0100495, EC4191_RS0107860, EC4191_RS0104635, EC4191_RS0117540, EC4191_RS0115155